One subsystem of Path2Models BMID000000140708, a genome-scale metabolic model of Brachybacterium faecium (strain ATCC 43885 / DSM 4810 / NCIB 9860): 3 reactions and 5 genes.
The model assigns no subsystems; reactions are grouped by the KEGG pathway of their KEGG reaction, so a group may be only a fragment of its pathway. Arrows are two-way because the pipeline did not curate directions.

1. ATP:D-glucose 6-phosphotransferase, EC 2.7.1.1, 2.7.1.2
   H(+) + beta-D-glucose 6-phosphate(2-) + ADP <=> ATP + D-glucopyranose  (intracellular)
   Genes: Bfae_08320 or Bfae_14240

2. FMNH2:NADP+ oxidoreductase, EC 1.5.1.-, 1.5.1.29, 1.5.1.38, 1.5.1.39
   2 H(+) + flavin mononucleotide + NADPH <=> FMNH2 + NADP(+)  (intracellular)
   Genes: Bfae_28930

3. FMNH2:NAD+ oxidoreductase, EC 1.5.1.-, 1.5.1.29, 1.5.1.39, 1.5.1.41, 1.5.1.42
   2 H(+) + NADH(2-) + flavin mononucleotide <=> FMNH2 + NAD(+)  (intracellular)
   Genes: Bfae_28930 or MetaCyc_GH3P_1257_MONOMER or MetaCyc_GH3P_2277_MONOMER

Subsystem: Butirosin and neomycin biosynthesis